One subsystem of lane122s000519_bin.3.s (franciscozorrilla/soil_auxo), a genome-scale metabolic model of an organism or community that the file does not name: 14 reactions and 8 genes.
The model file names no subsystems; reactions are grouped by the subsystem or pathway that their identifiers have in BiGG, VMH, KEGG or MetaCyc, so a group may be only a fragment of its pathway.

1. Acetylornithine deacetylase, EC 3.5.1.14, 3.5.1.16
   N2-Acetyl-L-ornithine + H2O => Acetate + L Ornithine  (cytosol)
   Genes: NODE_1_length_1116565_cov_55_245852_357

2. Ornithine carbamoyltransferase, EC 2.1.3.3
   Carbamoyl phosphate + L Ornithine <=> L-Citrulline + H+ + Phosphate  (cytosol)
   Genes: NODE_2_length_1032879_cov_58_746783_776

3. Ornithine transaminase, EC 2.6.1.13
   2-Oxoglutarate + L Ornithine => L-Glutamate 5-semialdehyde + L-Glutamate  (cytosol)
   Genes: NODE_1_length_1116565_cov_55_245852_858

4. Histidinol phosphate transaminase, EC 2.6.1.9
   L-Glutamate + 3-(Imidazol-4-yl)-2-oxopropyl phosphate <=> 2-Oxoglutarate + L-Histidinol phosphate  (cytosol)
   Genes: NODE_5_length_259287_cov_66_290483_116

5. Arginase, EC 3.5.3.1
   L-Arginine + H2O => L Ornithine + Urea  (cytosol)
   Genes: NODE_1_length_1116565_cov_55_245852_859

6. Dihydroxy acid dehydratase  2 3 dihydroxy 3 methylpentanoate
   (R)-2,3-Dihydroxy-3-methylpentanoate => R 2 Oxo 3 methylpentanoate + H2O  (cytosol)
   Genes: NODE_9_length_211221_cov_65_931540_197

7. Isoleucine dehydrogenase, EC 1.4.1.20, 1.4.1.9
   H2O + L-Isoleucine + NAD+ <=> R 2 Oxo 3 methylpentanoate + H+ + NADH + Ammonium  (cytosol)

8. Formimidoylglutamase, EC 3.5.3.8
   N-Formimidoyl-L-glutamate + H2O => Formamide + L-Glutamate  (cytosol)

9. 5 deoxyribos 5 ylhomocysteinase, EC 4.4.1.21
   H2O + S-Ribosyl-L-homocysteine => L-Homocysteine + D-Ribose  (cytosol)

10. Sulfinoalanine decarboxylase, EC 4.1.1.15, 4.1.1.29
   L-Cysteate + H+ => CO2 + Taurine  (cytosol)

11. O succinylhomoserine lyase  methanethiol, EC 4.2.99.9
   Methanethiol + O-Succinyl-L-homoserine => H+ + L-Methionine + Succinate  (cytosol)

12. L methionine R oxide  H2O2
   Hydrogen peroxide + L-Methionine => H2O + L methionine R oxide  (cytosol)
   Genes: NODE_2_length_1032879_cov_58_746783_843

13. L methionine R oxide reductase  trdrd
   L methionine R oxide + Reduced thioredoxin => H2O + L-Methionine + Oxidized thioredoxin  (cytosol)
   Genes: NODE_2_length_1032879_cov_58_746783_843

14. Tryptophanase  L cysteine, EC 4.4.1.1, 4.4.1.28, 4.4.1.8
   L-Cysteine + H2O => Hydrogen sulfide + Ammonium + Pyruvate  (cytosol)
   Genes: NODE_7_length_249673_cov_62_554416_4

Genes: NODE_1_length_1116565_cov_55_245852_357, NODE_1_length_1116565_cov_55_245852_859, NODE_9_length_211221_cov_65_931540_197, NODE_5_length_259287_cov_66_290483_116, NODE_2_length_1032879_cov_58_746783_843, NODE_2_length_1032879_cov_58_746783_776, NODE_1_length_1116565_cov_55_245852_858, NODE_7_length_249673_cov_62_554416_4

Subsystem: Amino acids and related molecules